Citric acid cycle in Helicobacter pylori F30
Subsystem of AGORA2 Helicobacter pylori F30, a genome-scale metabolic model of Helicobacter pylori F30, version 2.01. It holds 17 reactions and 17 genes.
Reactions are grouped by the subsystem they have in other AGORA2 strains.

1. aconitase (half-reaction A, Citrate hydro-lyase), EC 4.2.1.3
   Citrate <=> cis-Aconitate + H2O  (cytoplasm)
   Genes: HPF30_RS02935
   MetaNetX MNXR443

2. aconitase (half-reaction B, Isocitrate hydro-lyase), EC 4.2.1.3
   cis-Aconitate + H2O <=> Isocitrate  (cytoplasm)
   Genes: HPF30_RS02935
   MetaNetX MNXR30609

3. Isocitrate Dehydrogenase (NADP), EC 1.1.1.42
   Isocitrate + NADP+ => 2-Oxoglutarate + CO2 + NADPH  (cytoplasm)
   Genes: 866345.4.1345_7.peg

4. 2-oxoglutarate synthase (rev), EC 1.2.7.3
   CO2 + Reduced ferredoxin + Succinyl-CoA <=> 2-Oxoglutarate + CoA + Oxidized ferredoxin + H+  (cytoplasm)
   Genes: 866345.4.772_17.peg or 866345.4.773_15.peg or 866345.4.774_14.peg or 866345.4.775_16.peg
   MetaNetX MNXR84838

5. Oxaloacetate synthase, reversible, EC 2.3.3.1, 2.3.3.3, 4.1.3.7
   Citrate + CoA + H+ <=> Acetyl-CoA + H2O + Oxaloacetate  (cytoplasm)
   Genes: 866345.4.1346.peg
   MetaNetX MNXR1298

6. (S)-Malate:FAD oxidoreductase, EC 1.1.5.4
   FAD + L-malate <=> FADH2 + Oxaloacetate  (cytoplasm)
   Genes: WP_000061406.1 or HPF30_RS06285
   MetaNetX MNXR82305

7. ITP oxaloacetate carboxy lyase adding ITP phosphoenolpyruvate forming, irreversible
   ITP(3-) + Oxaloacetate => CO2 + IDP(3-) + Phosphoenolpyruvate  (cytoplasm)
   Genes: HPF30_RS02620

8. succinate dehyrdogenase, EC 1.3.99.1
   FADH2 + Ubiquinone-8 <=> FAD + Ubiquinol-8  (cytoplasm)
   Genes: HPF30_RS05715 and HPF30_RS05720
   MetaNetX MNXR84240

9. fumarate reductase, EC 1.3.99.1
   Fumarate + Menaquinol 8 => Menaquinone 8 + Succinate  (cytoplasm)
   Genes: 866345.4.1157_25.peg
   MetaNetX MNXR26704

10. Malate dehydrogenase (menaquinone 8 as acceptor), EC 1.1.5.4
   L-malate + Menaquinone 8 => Menaquinol 8 + Oxaloacetate  (cytoplasm)
   Genes: 866345.4.1286_40.peg
   MetaNetX MNXR26688

11. succinate dehydrogenase (irreversible) (menaquinone8)
   Menaquinone 8 + Succinate => Fumarate + Menaquinol 8  (cytoplasm)
   Genes: 866345.4.1158_27.peg

12. fumarate reductase, EC 1.3.99.1
   2-Demethylmenaquinol 8 + Fumarate => 2-Demethylmenaquinone 8 + Succinate  (cytoplasm)
   Genes: 866345.4.1157_25.peg
   MetaNetX MNXR69006

13. succinate dehydrogenase
   FAD + Succinate => FADH2 + Fumarate  (cytoplasm)
   Genes: (unknown gene and HPF30_RS05720 and HPF30_RS05715) or WP_000706000.1

14. fumarate reductase, EC 1.3.99.1
   Fumarate + Ubiquinol-8 => Ubiquinone-8 + Succinate  (cytoplasm)

15. succinate dehydrogenase (irreversible), EC 1.3.5.2
   Ubiquinone-8 + Succinate => Fumarate + Ubiquinol-8  (cytoplasm)
   Genes: 866345.4.1158_27.peg
   MetaNetX MNXR69008

16. Fumarase, EC 4.2.1.2
   Fumarate + H2O <=> L-malate  (cytoplasm)
   Genes: 866345.4.79_36.peg
   Rhea 12463; KEGG R01082; MetaNetX MNXR99705

17. Malate dehydrogenase (ubiquinone 8 as acceptor), EC 1.1.5.4
   L-malate + Ubiquinone-8 => Oxaloacetate + Ubiquinol-8  (cytoplasm)
   Genes: 866345.4.1286_40.peg
   MetaNetX MNXR69427